Cardiolipin Biosynthesis CL(14:0/i-17:0/22:0/a-25:0) (SMP0634786)

Organism: Rattus norvegicus
Category: Metabolite Pathway / Metabolic
Propagated by homology from SMP0203881

Summary:
Cardiolipin (CL) is an important component of the inner mitochondrial membrane where it constitutes about 20% of the total lipid composition. It is essential for the optimal function of numerous enzymes that are involved in mitochondrial energy metabolism (Wikipedia). Cardiolipin biosynthesis occurs mainly in the mitochondria, but there also exists an alternative synthesis route for CDP-diacylglycerol that takes place in the endoplasmic reticulum. This second route may supplement this pathway. All membrane-localized enzymes are coloured dark green in the image. First, dihydroxyacetone phosphate (or glycerone phosphate) from glycolysis is used by the cytosolic enzyme glycerol-3-phosphate dehydrogenase [NAD(+)] to synthesize sn-glycerol 3-phosphate. Second, the mitochondrial outer membrane enzyme glycerol-3-phosphate acyltransferase esterifies an acyl-group to the sn-1 position of sn-glycerol 3-phosphate to form 1-acyl-sn-glycerol 3-phosphate (lysophosphatidic acid or LPA). Third, the enzyme 1-acyl-sn-glycerol-3-phosphate acyltransferase converts LPA into phosphatidic acid (PA or 1,2-diacyl-sn-glycerol 3-phosphate) by esterifying an acyl-group to the sn-2 position of the glycerol backbone. PA is then transferred to the inner mitochondrial membrane to continue cardiolipin synthesis. Fourth, magnesium-dependent phosphatidate cytidylyltransferase catalyzes the conversion of PA into CDP-diacylglycerol. Fifth, CDP-diacylglycerol--glycerol-3-phosphate 3-phosphatidyltransferase synthesizes phosphatidylglycerophosphate (PGP). Sixth, phosphatidylglycerophosphatase and protein-tyrosine phosphatase dephosphorylates PGP to form phosphatidylglycerol (PG). Last, cardiolipin synthase catalyzes the synthesis of cardiolipin by transferring a phosphatidyl group from a second CDP-diacylglycerol to PG. It requires a divalent metal cation cofactor.

References:
PMID 15057822, PMID 22673903, PMID 15489334, PMID 15632090